Transport, periplasmatic in Escherichia coli P0299438 9 (part 3 of 5)
Subsystem of AGORA2 Escherichia coli P0299438 9, a genome-scale metabolic model of Escherichia coli P0299438 9, version 2.01. It holds 1144 reactions.

451. Dihydroxyvoriconazole Glucuronide diffusion extracellular to periplasm
   Dihydroxyvoriconazole Glucuronide [extracellular space] <-> Dihydroxyvoriconazole Glucuronide [periplasm]

452. Glucuronate transport in via proton symport Dihydroxyvoriconazole Glucuronide, periplasmatic
   Dihydroxyvoriconazole Glucuronide [periplasm] + proton [periplasm] -> Dihydroxyvoriconazole Glucuronide [cytosol] + proton [cytosol]

453. beta-glucuronidase reaction product export Dihydroxyvoriconazole, periplasmatic
   Dihydroxyvoriconazole [cytosol] -> Dihydroxyvoriconazole [periplasm]

454. Dihydroxyvoriconazole diffusion extracellular to periplasm
   Dihydroxyvoriconazole [extracellular space] <-> Dihydroxyvoriconazole [periplasm]

455. 2-deoxy-D-ribose diffusion extracellular to periplasm
   2-deoxy-D-ribose [extracellular space] <-> 2-deoxy-D-ribose [periplasm]

456. Deoxyribose transport via ABC system, periplasmatic
   ATP [cytosol] + 2-deoxy-D-ribose [periplasm] + Water [cytosol] -> ADP [cytosol] + 2-deoxy-D-ribose [cytosol] + proton [cytosol] + hydrogenphosphate [cytosol]

457. Deoxyuridine diffusion extracellular to periplasm
   Deoxyuridine [extracellular space] <-> Deoxyuridine [periplasm]

458. deoxyuridine transport in via proton symport, periplasmatic
   Deoxyuridine [periplasm] + proton [periplasm] -> Deoxyuridine [cytosol] + proton [cytosol]

459. Dextrorphan O-Glucuronide diffusion extracellular to periplasm
   Dextrorphan O-Glucuronide [extracellular space] <-> Dextrorphan O-Glucuronide [periplasm]

460. Glucuronate transport in via proton symport Dextrorphan O-Glucuronide, periplasmatic
   Dextrorphan O-Glucuronide [periplasm] + proton [periplasm] -> Dextrorphan O-Glucuronide [cytosol] + proton [cytosol]

461. beta-glucuronidase reaction product export Dextrorphan, periplasmatic
   Dextrorphan [cytosol] -> Dextrorphan [periplasm]

462. Dextrorphan diffusion extracellular to periplasm
   Dextrorphan [extracellular space] <-> Dextrorphan [periplasm]

463. Efavirenz Glucuronide diffusion extracellular to periplasm
   Efavirenz Glucuronide [extracellular space] <-> Efavirenz Glucuronide [periplasm]

464. Glucuronate transport in via proton symport Efavirenz Glucuronide, periplasmatic
   Efavirenz Glucuronide [periplasm] + proton [periplasm] -> Efavirenz Glucuronide [cytosol] + proton [cytosol]

465. beta-glucuronidase reaction product export Efavirenz, periplasmatic
   Efavirenz [cytosol] -> Efavirenz [periplasm]

466. Efavirenz diffusion extracellular to periplasm
   Efavirenz [extracellular space] <-> Efavirenz [periplasm]

467. Eltrombopag Glucuronide (M2) diffusion extracellular to periplasm
   Eltrombopag Glucuronide (M2) [extracellular space] <-> Eltrombopag Glucuronide (M2) [periplasm]

468. Glucuronate transport in via proton symport Eltrombopag Glucuronide (M2), periplasmatic
   Eltrombopag Glucuronide (M2) [periplasm] + proton [periplasm] -> Eltrombopag Glucuronide (M2) [cytosol] + proton [cytosol]

469. Eltrombopag M3 (Glucuronide Conjugate) diffusion extracellular to periplasm
   Eltrombopag M3 (Glucuronide Conjugate) [extracellular space] <-> Eltrombopag M3 (Glucuronide Conjugate) [periplasm]

470. Glucuronate transport in via proton symport Eltrombopag M3 (Glucuronide Conjugate), periplasmatic
   Eltrombopag M3 (Glucuronide Conjugate) [periplasm] + proton [periplasm] -> Eltrombopag M3 (Glucuronide Conjugate) [cytosol] + proton [cytosol]

471. Eltrombopag M4 (Glucuronide Conjugate) diffusion extracellular to periplasm
   Eltrombopag M4 (Glucuronide Conjugate) [extracellular space] <-> Eltrombopag M4 (Glucuronide Conjugate) [periplasm]

472. Glucuronate transport in via proton symport Eltrombopag M4 (Glucuronide Conjugate), periplasmatic
   Eltrombopag M4 (Glucuronide Conjugate) [periplasm] + proton [periplasm] -> Eltrombopag M4 (Glucuronide Conjugate) [cytosol] + proton [cytosol]

473. beta-glucuronidase reaction product export Eltrombopag, periplasmatic
   Eltrombopag [cytosol] -> Eltrombopag [periplasm]

474. Eltrombopag diffusion extracellular to periplasm
   Eltrombopag [extracellular space] <-> Eltrombopag [periplasm]

475. 17beta-estradiol 3-glucosiduronic acid diffusion extracellular to periplasm
   17beta-estradiol 3-glucosiduronic acid [extracellular space] <-> 17beta-estradiol 3-glucosiduronic acid [periplasm]

476. Glucuronate transport in via proton symport estradiol-17-glucuronide, periplasmatic
   17beta-estradiol 3-glucosiduronic acid [periplasm] + proton [periplasm] -> 17beta-estradiol 3-glucosiduronic acid [cytosol] + proton [cytosol]

477. beta-glucuronidase reaction product export estradiol, periplasmatic
   Estradiol c [cytosol] -> Estradiol c [periplasm]

478. estradiol diffusion extracellular to periplasm
   Estradiol c [extracellular space] <-> Estradiol c [periplasm]

479. 16-Glucuronide-estriol diffusion extracellular to periplasm
   16-Glucuronide-estriol [extracellular space] <-> 16-Glucuronide-estriol [periplasm]

480. Glucuronate transport in via proton symport estriol-16-glucuronide, periplasmatic
   16-Glucuronide-estriol [periplasm] + proton [periplasm] -> 16-Glucuronide-estriol [cytosol] + proton [cytosol]

481. beta-glucuronidase reaction product export estriol, periplasmatic
   Estriol c [cytosol] -> Estriol c [periplasm]

482. estriol diffusion extracellular to periplasm
   Estriol c [extracellular space] <-> Estriol c [periplasm]

483. estrone 3-glucosiduronic acid diffusion extracellular to periplasm
   estrone 3-glucosiduronic acid [extracellular space] <-> estrone 3-glucosiduronic acid [periplasm]

484. Glucuronate transport in via proton symport Estrone-3-glucuronide, periplasmatic
   estrone 3-glucosiduronic acid [periplasm] + proton [periplasm] -> estrone 3-glucosiduronic acid [cytosol] + proton [cytosol]

485. estrone diffusion extracellular to periplasm
   Estrone cytosol [extracellular space] <-> Estrone cytosol [periplasm]

486. beta-glucuronidase reaction product export estrone, periplasmatic
   Estrone cytosol [cytosol] -> Estrone cytosol [periplasm]

487. etha[c] diffusion extracellular to periplasm
   Ethanolamine [extracellular space] <-> Ethanolamine [periplasm]

488. Ethanolamine transport in via proton symport, periplasmatic
   Ethanolamine [periplasm] + proton [periplasm] -> Ethanolamine [cytosol] + proton [cytosol]

489. ethanesulfonate diffusion extracellular to periplasm
   ethanesulfonate [extracellular space] <-> ethanesulfonate [periplasm]

490. ethanesulfonate transport via ABC system, periplasmatic
   ATP [cytosol] + ethanesulfonate [periplasm] + Water [cytosol] -> ADP [cytosol] + ethanesulfonate [cytosol] + proton [cytosol] + hydrogenphosphate [cytosol]

491. ethanol diffusion extracellular to periplasm
   Ethanol [extracellular space] <-> Ethanol [periplasm]

492. ethanol reversible transport via proton symport, periplasmatic
   Ethanol [periplasm] + proton [periplasm] <-> Ethanol [cytosol] + proton [cytosol]

493. Ezetimibe Glucuronide diffusion extracellular to periplasm
   Ezetimibe Glucuronide [extracellular space] <-> Ezetimibe Glucuronide [periplasm]

494. Glucuronate transport in via proton symport Ezetimibe Glucuronide, periplasmatic
   Ezetimibe Glucuronide [periplasm] + proton [periplasm] -> Ezetimibe Glucuronide [cytosol] + proton [cytosol]

495. beta-glucuronidase reaction product export Ezetimibe, periplasmatic
   Ezetimibe [cytosol] -> Ezetimibe [periplasm]

496. Ezetimibe diffusion extracellular to periplasm
   Ezetimibe [extracellular space] <-> Ezetimibe [periplasm]

497. formaldehyde diffusion extracellular to periplasm
   formaldehyde [extracellular space] <-> formaldehyde [periplasm]

498. Free Diffusion, periplasmatic
   formaldehyde [periplasm] <-> formaldehyde [cytosol]

499. 5-Fluorocytosine diffusion extracellular to periplasm
   5-Fluorocytosine [extracellular space] <-> 5-Fluorocytosine [periplasm]

500. 5-fluorocytosine transport via Faciliated Diffusion, periplasmatic
   5-Fluorocytosine [periplasm] <-> 5-Fluorocytosine [cytosol]

501. Fe2+ diffusion extracellular to periplasm
   Fe2+ [extracellular space] <-> Fe2+ [periplasm]

502. iron (II) transport via ABC system, periplasmatic
   ATP [cytosol] + Fe2+ [periplasm] + Water [cytosol] -> ADP [cytosol] + Fe2+ [cytosol] + proton [cytosol] + hydrogenphosphate [cytosol]

503. Fe3+ diffusion extracellular to periplasm
   Fe3+ [extracellular space] <-> Fe3+ [periplasm]

504. iron (III) transport via ABC system, periplasmatic, EC 3.6.3.30
   ATP [cytosol] + Fe3+ [periplasm] + Water [cytosol] -> ADP [cytosol] + Fe3+ [cytosol] + proton [cytosol] + hydrogenphosphate [cytosol]

505. iron III transport, periplasmatic
   Fe3+ [periplasm] -> Fe3+ [cytosol]

506. Ferrichrome diffusion extracellular to periplasm
   Ferrichrome [extracellular space] <-> Ferrichrome [periplasm]

507. Ferrichrome transport via ABC module, periplasmatic, EC 3.6.3.34
   ATP [cytosol] + Ferrichrome [periplasm] + Water [cytosol] -> ADP [cytosol] + Ferrichrome [cytosol] + proton [cytosol] + hydrogenphosphate [cytosol]

508. Folate secretion, periplasmatic
   Folate [cytosol] -> Folate [periplasm]

509. Folate diffusion extracellular to periplasm
   Folate [extracellular space] <-> Folate [periplasm]

510. Formate diffusion extracellular to periplasm
   Formate [extracellular space] <-> Formate [periplasm]

511. formate transport in via proton symport, periplasmatic
   Formate [periplasm] + proton [periplasm] <-> Formate [cytosol] + proton [cytosol]

512. D-Fructuronate diffusion extracellular to periplasm
   D-Fructuronate [extracellular space] <-> D-Fructuronate [periplasm]

513. D-fructuronate transport via proton symport, reversible, periplasmatic
   D-Fructuronate [periplasm] + proton [periplasm] <-> D-Fructuronate [cytosol] + proton [cytosol]

514. D-Fructose diffusion extracellular to periplasm
   D-Fructose [extracellular space] <-> D-Fructose [periplasm]

515. D-fructose transport via PEP:Pyr PTS, periplasmatic
   D-Fructose [periplasm] + Phosphoenolpyruvate [cytosol] -> D-Fructose 1-phosphate [cytosol] + Pyruvate [cytosol]

516. L-Fucose 1-phosphate diffusion extracellular to periplasm
   L-Fucose 1-phosphate [extracellular space] <-> L-Fucose 1-phosphate [periplasm]

517. Fucose 1-phosphate transport via phosphate antiport, periplasmatic
   L-Fucose 1-phosphate [periplasm] + 2 hydrogenphosphate [cytosol] <-> L-Fucose 1-phosphate [cytosol] + 2 hydrogenphosphate [periplasm]

518. Fumarate diffusion extracellular to periplasm
   Fumarate [extracellular space] <-> Fumarate [periplasm]

519. Fumarate transport via proton symport (2 H), periplasmatic
   Fumarate [periplasm] + 2 proton [periplasm] -> Fumarate [cytosol] + 2 proton [cytosol]

520. Fumarate transport via diffusion, periplasmatic
   Fumarate [cytosol] <-> Fumarate [periplasm]

521. fumarate irreversible transport via symport, periplasmatic
   Fumarate [periplasm] + proton [periplasm] -> Fumarate [cytosol] + proton [cytosol]

522. fluvstatin-glucuronide diffusion extracellular to periplasm
   fluvstatin-glucuronide [extracellular space] <-> fluvstatin-glucuronide [periplasm]

523. Glucuronate transport in via proton symport fluvstatin-glucuronide, periplasmatic
   fluvstatin-glucuronide [periplasm] + proton [periplasm] -> fluvstatin-glucuronide [cytosol] + proton [cytosol]

524. des-isopropyl-dihydro-fluvastatin-tetranor-glucuronide diffusion extracellular to periplasm
   des-isopropyl-dihydro-fluvastatin-tetranor-glucuronide [extracellular space] <-> des-isopropyl-dihydro-fluvastatin-tetranor-glucuronide [periplasm]

525. Glucuronate transport in via proton symport des-isopropyl-dihydro-fluvastatin-tetranor-glucuronide, periplasmatic
   des-isopropyl-dihydro-fluvastatin-tetranor-glucuronide [periplasm] + proton [periplasm] -> des-isopropyl-dihydro-fluvastatin-tetranor-glucuronide [cytosol] + proton [cytosol]

526. beta-glucuronidase reaction product export des-isopropyl-dihydro-fluvastatin-tetranor, periplasmatic
   des-isopropyl-dihydro-fluvastatin-tetranor [cytosol] -> des-isopropyl-dihydro-fluvastatin-tetranor [periplasm]

527. des-isopropyl-dihydro-fluvastatin-tetranor diffusion extracellular to periplasm
   des-isopropyl-dihydro-fluvastatin-tetranor [extracellular space] <-> des-isopropyl-dihydro-fluvastatin-tetranor [periplasm]

528. beta-glucuronidase reaction product export fluvastatin, periplasmatic
   fluvastatin [cytosol] -> fluvastatin [periplasm]

529. fluvastatin diffusion extracellular to periplasm
   fluvastatin [extracellular space] <-> fluvastatin [periplasm]

530. D-Glucose 6-phosphate diffusion extracellular to periplasm
   D-Glucose 6-phosphate [extracellular space] <-> D-Glucose 6-phosphate [periplasm]

531. Glucose-6-phosphate transport via phosphate antiport, periplasmatic
   D-Glucose 6-phosphate [periplasm] + 2 hydrogenphosphate [cytosol] -> D-Glucose 6-phosphate [cytosol] + 2 hydrogenphosphate [periplasm]

532. D-Galactonate diffusion extracellular to periplasm
   D-Galactonate [extracellular space] <-> D-Galactonate [periplasm]

533. D-galactonate transport via proton symport, reversible, periplasmatic
   D-Galactonate [periplasm] + proton [periplasm] <-> D-Galactonate [cytosol] + proton [cytosol]

534. D-Galactarate diffusion extracellular to periplasm
   D-Galactarate [extracellular space] <-> D-Galactarate [periplasm]

535. galactarate transport in via proton symport, periplasmatic
   D-Galactarate [periplasm] + proton [periplasm] <-> D-Galactarate [cytosol] + proton [cytosol]

536. galactitol diffusion extracellular to periplasm
   galactitol [extracellular space] <-> galactitol [periplasm]

537. Galactitol transport via PEP:Pyr PTS, periplasmatic
   galactitol [periplasm] + Phosphoenolpyruvate [cytosol] -> Galactitol 1-phosphate [cytosol] + Pyruvate [cytosol]

538. galacturonate transport in via proton symport, periplasmatic
   D-Galacturonate [cytosol] + proton [cytosol] <-> D-Galacturonate [periplasm] + proton [periplasm]

539. D-Galacturonate diffusion extracellular to periplasm
   D-Galacturonate [extracellular space] <-> D-Galacturonate [periplasm]

540. D-Galactose diffusion extracellular to periplasm
   D-Galactose [extracellular space] <-> D-Galactose [periplasm]

541. D-galactose transport via ABC system, periplasmatic, EC 3.6.3.17
   ATP [cytosol] + D-Galactose [periplasm] + Water [cytosol] -> ADP [cytosol] + D-Galactose [cytosol] + proton [cytosol] + hydrogenphosphate [cytosol]

542. Galactose Transport (Uniport), periplasmatic
   D-Galactose [periplasm] <-> D-Galactose [cytosol]

543. D-Galactose Transport via Proton Symport, periplasmatic
   D-Galactose [periplasm] + 2 proton [periplasm] -> D-Galactose [cytosol] + 2 proton [cytosol]

544. D-Glucosamine diffusion extracellular to periplasm
   D-Glucosamine [extracellular space] <-> D-Glucosamine [periplasm]

545. D-glucosamine transport via PEP:Pyr PTS, periplasmatic
   D-Glucosamine [periplasm] + Phosphoenolpyruvate [cytosol] -> D-Glucosamine 6-phosphate [cytosol] + Pyruvate [cytosol]

546. gamma-butyrobetaine transport, periplasmatic
   gamma-butyrobetaine [cytosol] -> gamma-butyrobetaine [periplasm]

547. glucuronide-conjugate of 3-methoxy-acetaminophen diffusion extracellular to periplasm
   glucuronide-conjugate of 3-methoxy-acetaminophen [extracellular space] <-> glucuronide-conjugate of 3-methoxy-acetaminophen [periplasm]

548. Glucuronate transport in via proton symport glucuronide-conjugate of 3-methoxy-acetaminophen, periplasmatic
   glucuronide-conjugate of 3-methoxy-acetaminophen [periplasm] + proton [periplasm] -> glucuronide-conjugate of 3-methoxy-acetaminophen [cytosol] + proton [cytosol]

549. D-gluconate diffusion extracellular to periplasm
   D-gluconate [extracellular space] <-> D-gluconate [periplasm]

550. D-gluconate transport via proton symport, reversible, periplasmatic
   D-gluconate [periplasm] + proton [periplasm] <-> D-gluconate [cytosol] + proton [cytosol]

551. D-glucarate(2-) diffusion extracellular to periplasm
   D-glucarate(2-) [extracellular space] <-> D-glucarate(2-) [periplasm]

552. glucarate transport in via proton symport, periplasmatic
   D-glucarate(2-) [periplasm] + proton [periplasm] <-> D-glucarate(2-) [cytosol] + proton [cytosol]

553. D-glucuronate diffusion extracellular to periplasm
   D-glucuronate [extracellular space] <-> D-glucuronate [periplasm]

554. glucuronate transport in via proton symport, periplasmatic
   D-glucuronate [periplasm] + proton [periplasm] <-> D-glucuronate [cytosol] + proton [cytosol]

555. D-glucose diffusion extracellular to periplasm
   D-glucose [extracellular space] <-> D-glucose [periplasm]

556. D-glucose transport via ABC system, periplasmatic, EC 3.6.3.17
   ATP [cytosol] + D-glucose [periplasm] + Water [cytosol] -> ADP [cytosol] + D-glucose [cytosol] + proton [cytosol] + hydrogenphosphate [cytosol]

557. D-glucose transport via PEP:Pyr PTS, periplasmatic
   D-glucose [periplasm] + Phosphoenolpyruvate [cytosol] -> D-Glucose 6-phosphate [cytosol] + Pyruvate [cytosol]

558. L-glutamine diffusion extracellular to periplasm
   L-glutamine [extracellular space] <-> L-glutamine [periplasm]

559. L-glutamine transport via ABC system, periplasmatic, EC 3.6.3.21
   ATP [cytosol] + L-glutamine [periplasm] + Water [cytosol] -> ADP [cytosol] + L-glutamine [cytosol] + proton [cytosol] + hydrogenphosphate [cytosol]

560. L-glutamine reversible transport via proton symport, periplasmatic
   L-glutamine [periplasm] + proton [periplasm] <-> L-glutamine [cytosol] + proton [cytosol]

561. Galantamine Glucuronide diffusion extracellular to periplasm
   Galantamine Glucuronide [extracellular space] <-> Galantamine Glucuronide [periplasm]

562. Glucuronate transport in via proton symport Galantamine Glucuronide, periplasmatic
   Galantamine Glucuronide [periplasm] + proton [periplasm] -> Galantamine Glucuronide [cytosol] + proton [cytosol]

563. beta-glucuronidase reaction product export Galantamine, periplasmatic
   Galantamine [cytosol] -> Galantamine [periplasm]

564. Galantamine diffusion extracellular to periplasm
   Galantamine [extracellular space] <-> Galantamine [periplasm]

565. L-glutamate diffusion extracellular to periplasm
   L-glutamate [extracellular space] <-> L-glutamate [periplasm]

566. L-glutamate transport via ABC system, periplasmatic, EC 3.6.3.21
   ATP [cytosol] + L-glutamate [periplasm] + Water [cytosol] -> ADP [cytosol] + L-glutamate [cytosol] + proton [cytosol] + hydrogenphosphate [cytosol]

567. L-glutamate transport in via proton symport, periplasmatic
   L-glutamate [periplasm] + proton [periplasm] -> L-glutamate [cytosol] + proton [cytosol]

568. Major Facilitator (Mfs) Tcdb:2.A.18.6.3, periplasmatic
   L-glutamate [periplasm] + Sodium [periplasm] -> L-glutamate [cytosol] + Sodium [cytosol]

569. Glycyl-L-asparagine diffusion extracellular to periplasm
   Glycyl-L-asparagine [extracellular space] <-> Glycyl-L-asparagine [periplasm]

570. Glycyl-L-asparagine transport via ABC system, periplasmatic
   ATP [cytosol] + Glycyl-L-asparagine [periplasm] + Water [cytosol] -> ADP [cytosol] + Glycyl-L-asparagine [cytosol] + proton [cytosol] + hydrogenphosphate [cytosol]

571. Glycyl-L-aspartate diffusion extracellular to periplasm
   Glycyl-L-aspartate [extracellular space] <-> Glycyl-L-aspartate [periplasm]

572. Glycyl-L-aspartate transport via ABC system, periplasmatic
   ATP [cytosol] + Glycyl-L-aspartate [periplasm] + Water [cytosol] -> ADP [cytosol] + Glycyl-L-aspartate [cytosol] + proton [cytosol] + hydrogenphosphate [cytosol]

573. glycine betaine diffusion extracellular to periplasm
   glycine betaine [extracellular space] <-> glycine betaine [periplasm]

574. Glycine betaine transport via ABC system, periplasmatic
   ATP [cytosol] + glycine betaine [periplasm] + Water [cytosol] -> ADP [cytosol] + glycine betaine [cytosol] + proton [cytosol] + hydrogenphosphate [cytosol]

575. Glycine betaine transport via proton symport, reversible, periplasmatic
   glycine betaine [periplasm] + proton [periplasm] <-> glycine betaine [cytosol] + proton [cytosol]

576. Glycerol 3-phosphate diffusion extracellular to periplasm
   Glycerol 3-phosphate [extracellular space] <-> Glycerol 3-phosphate [periplasm]

577. sn-Glycerol 3-phosphate transport via ABC system, periplasmatic, EC 3.6.3.20
   ATP [cytosol] + Glycerol 3-phosphate [periplasm] + Water [cytosol] -> ADP [cytosol] + Glycerol 3-phosphate [cytosol] + proton [cytosol] + hydrogenphosphate [cytosol]

578. glycerol-3-phosphate transport in via proton symport irreversible, periplasmatic
   Glycerol 3-phosphate [periplasm] + proton [periplasm] -> Glycerol 3-phosphate [cytosol] + proton [cytosol]

579. glycolate diffusion extracellular to periplasm
   glycolate [extracellular space] <-> glycolate [periplasm]

580. glycolate transport via proton symport, reversible, periplasmatic
   glycolate [periplasm] + proton [periplasm] <-> glycolate [cytosol] + proton [cytosol]

581. Gly-Cys diffusion extracellular to periplasm
   Gly-Cys [extracellular space] <-> Gly-Cys [periplasm]

582. Gly-Cys ABC transporter, periplasmatic
   ATP [cytosol] + Gly-Cys [periplasm] + Water [cytosol] -> ADP [cytosol] + Gly-Cys [cytosol] + proton [cytosol] + hydrogenphosphate [cytosol]

583. Glycerol diffusion extracellular to periplasm
   Glycerol [extracellular space] <-> Glycerol [periplasm]

584. Glycerol Transport via Channel, periplasmatic
   Glycerol [cytosol] <-> Glycerol [periplasm]

585. Glycyl-L-glutamine diffusion extracellular to periplasm
   Glycyl-L-glutamine [extracellular space] <-> Glycyl-L-glutamine [periplasm]

586. Glycyl-L-glutamine transport via ABC system, periplasmatic
   ATP [cytosol] + Glycyl-L-glutamine [periplasm] + Water [cytosol] -> ADP [cytosol] + Glycyl-L-glutamine [cytosol] + proton [cytosol] + hydrogenphosphate [cytosol]

587. Glycyl-L-glutamate diffusion extracellular to periplasm
   Glycyl-L-glutamate [extracellular space] <-> Glycyl-L-glutamate [periplasm]

588. Glycyl-L-glutamate transport via ABC system, periplasmatic
   ATP [cytosol] + Glycyl-L-glutamate [periplasm] + Water [cytosol] -> ADP [cytosol] + Glycyl-L-glutamate [cytosol] + proton [cytosol] + hydrogenphosphate [cytosol]

589. Glycylleucine diffusion extracellular to periplasm
   Glycylleucine [extracellular space] <-> Glycylleucine [periplasm]

590. Transport of Glycylleucine by the Apical Pept1 Amino Acid Transporters, periplasmatic
   Glycylleucine [periplasm] + proton [periplasm] -> Glycylleucine [cytosol] + proton [cytosol]

591. Glycyl-L-methionine diffusion extracellular to periplasm
   Glycyl-L-methionine [extracellular space] <-> Glycyl-L-methionine [periplasm]

592. Glycyl-L-methionine transport via ABC system, periplasmatic
   ATP [cytosol] + Glycyl-L-methionine [periplasm] + Water [cytosol] -> ADP [cytosol] + Glycyl-L-methionine [cytosol] + proton [cytosol] + hydrogenphosphate [cytosol]

593. Glycylphenylalanine diffusion extracellular to periplasm
   Glycylphenylalanine [extracellular space] <-> Glycylphenylalanine [periplasm]

594. Glycyl-L-phenylalanine transport via ABC system, periplasmatic
   ATP [cytosol] + Glycylphenylalanine [periplasm] + Water [cytosol] -> ADP [cytosol] + Glycylphenylalanine [cytosol] + proton [cytosol] + hydrogenphosphate [cytosol]

595. Glycylproline diffusion extracellular to periplasm
   Glycylproline [extracellular space] <-> Glycylproline [periplasm]

596. Glycyl-L-proline transport via ABC system, periplasmatic
   ATP [cytosol] + Glycylproline [periplasm] + Water [cytosol] -> ADP [cytosol] + Glycylproline [cytosol] + proton [cytosol] + hydrogenphosphate [cytosol]

597. Glycyl-L-tyrosine diffusion extracellular to periplasm
   Glycyl-L-tyrosine [extracellular space] <-> Glycyl-L-tyrosine [periplasm]

598. Glycyl-L-tyrosine transport via ABC system, periplasmatic
   ATP [cytosol] + Glycyl-L-tyrosine [periplasm] + Water [cytosol] -> ADP [cytosol] + Glycyl-L-tyrosine [cytosol] + proton [cytosol] + hydrogenphosphate [cytosol]

599. Glycine diffusion extracellular to periplasm
   Glycine [extracellular space] <-> Glycine [periplasm]

600. Glycine Reversible Transport via Proton Symport, periplasmatic
   Glycine [periplasm] + proton [periplasm] <-> Glycine [cytosol] + proton [cytosol]

601. Gemfibrozil 1-O-Beta-Glucuronide diffusion extracellular to periplasm
   Gemfibrozil 1-O-Beta-Glucuronide [extracellular space] <-> Gemfibrozil 1-O-Beta-Glucuronide [periplasm]

602. Glucuronate transport in via proton symport Gemfibrozil 1-O-Beta-Glucuronide, periplasmatic
   Gemfibrozil 1-O-Beta-Glucuronide [periplasm] + proton [periplasm] -> Gemfibrozil 1-O-Beta-Glucuronide [cytosol] + proton [cytosol]

603. M3 Glucuronide diffusion extracellular to periplasm
   M3 Glucuronide [extracellular space] <-> M3 Glucuronide [periplasm]

604. Glucuronate transport in via proton symport M3 Glucuronide, periplasmatic
   M3 Glucuronide [periplasm] + proton [periplasm] -> M3 Glucuronide [cytosol] + proton [cytosol]

605. beta-glucuronidase reaction product export Gemfibrozil M3 (Benzoic Acid Metabolite), periplasmatic
   Gemfibrozil M3 (Benzoic Acid Metabolite) [cytosol] -> Gemfibrozil M3 (Benzoic Acid Metabolite) [periplasm]

606. Gemfibrozil M3 (Benzoic Acid Metabolite) diffusion extracellular to periplasm
   Gemfibrozil M3 (Benzoic Acid Metabolite) [extracellular space] <-> Gemfibrozil M3 (Benzoic Acid Metabolite) [periplasm]

607. M2 Glucuronide diffusion extracellular to periplasm
   M2 Glucuronide [extracellular space] <-> M2 Glucuronide [periplasm]

608. Glucuronate transport in via proton symport M2 Glucuronide, periplasmatic
   M2 Glucuronide [periplasm] + proton [periplasm] -> M2 Glucuronide [cytosol] + proton [cytosol]

609. beta-glucuronidase reaction product export Gemfibrozil M2 (Benzyl Alcohol Metabolite), periplasmatic
   Gemfibrozil M2 (Benzyl Alcohol Metabolite) [cytosol] -> Gemfibrozil M2 (Benzyl Alcohol Metabolite) [periplasm]

610. Gemfibrozil M2 (Benzyl Alcohol Metabolite) diffusion extracellular to periplasm
   Gemfibrozil M2 (Benzyl Alcohol Metabolite) [extracellular space] <-> Gemfibrozil M2 (Benzyl Alcohol Metabolite) [periplasm]

611. M1 Glucuronide diffusion extracellular to periplasm
   M1 Glucuronide [extracellular space] <-> M1 Glucuronide [periplasm]

612. Glucuronate transport in via proton symport M1 Glucuronide, periplasmatic
   M1 Glucuronide [periplasm] + proton [periplasm] -> M1 Glucuronide [cytosol] + proton [cytosol]

613. beta-glucuronidase reaction product export Gemfibrozil M1 (4-Ring Hydroxylated Metabolite), periplasmatic
   Gemfibrozil M1 (4-Ring Hydroxylated Metabolite) [cytosol] -> Gemfibrozil M1 (4-Ring Hydroxylated Metabolite) [periplasm]

614. Gemfibrozil M1 (4-Ring Hydroxylated Metabolite) diffusion extracellular to periplasm
   Gemfibrozil M1 (4-Ring Hydroxylated Metabolite) [extracellular space] <-> Gemfibrozil M1 (4-Ring Hydroxylated Metabolite) [periplasm]

615. beta-glucuronidase reaction product export Gemfibrozil, periplasmatic
   Gemfibrozil [cytosol] -> Gemfibrozil [periplasm]

616. Gemfibrozil diffusion extracellular to periplasm
   Gemfibrozil [extracellular space] <-> Gemfibrozil [periplasm]

617. Guanosine diffusion extracellular to periplasm
   Guanosine [extracellular space] <-> Guanosine [periplasm]

618. Guanosine Transport in via Proton Symport Reversible, periplasmatic
   Guanosine [periplasm] + proton [periplasm] <-> Guanosine [cytosol] + proton [cytosol]

619. glucuronide-thiomethyl-acetaminophen conjugate diffusion extracellular to periplasm
   glucuronide-thiomethyl-acetaminophen conjugate [extracellular space] <-> glucuronide-thiomethyl-acetaminophen conjugate [periplasm]

620. Glucuronate transport in via proton symport glucuronide-thiomethyl-acetaminophen conjugate, periplasmatic
   glucuronide-thiomethyl-acetaminophen conjugate [periplasm] + proton [periplasm] -> glucuronide-thiomethyl-acetaminophen conjugate [cytosol] + proton [cytosol]

621. Water diffusion extracellular to periplasm
   Water [extracellular space] <-> Water [periplasm]

622. H2O Transport via Diffusion, periplasmatic
   Water [periplasm] <-> Water [cytosol]

623. hydrogen transport, periplasmatic
   Hydrogen [cytosol] <-> Hydrogen [periplasm]

624. Hydrogen diffusion extracellular to periplasm
   Hydrogen [extracellular space] <-> Hydrogen [periplasm]

625. Hexadecanoate (n-C16:0) diffusion extracellular to periplasm
   Hexadecanoate (n-C16:0) [extracellular space] <-> Hexadecanoate (n-C16:0) [periplasm]

626. Hexadecanoate transport via proton symport, periplasmatic
   proton [periplasm] + Hexadecanoate (n-C16:0) [periplasm] -> proton [cytosol] + Hexadecanoate (n-C16:0) [cytosol]

627. hexanesulfonate diffusion extracellular to periplasm
   hexanesulfonate [extracellular space] <-> hexanesulfonate [periplasm]

628. hexanesulfonate transport via ABC system, periplasmatic
   ATP [cytosol] + Water [cytosol] + hexanesulfonate [periplasm] -> ADP [cytosol] + proton [cytosol] + hexanesulfonate [cytosol] + hydrogenphosphate [cytosol]

629. Mercury (Hg+2) ABC transporter, periplasmatic
   ATP [cytosol] + Water [cytosol] + Hg2+ [cytosol] -> ADP [cytosol] + proton [cytosol] + Hg2+ [periplasm] + hydrogenphosphate [cytosol]

630. Hg2+ diffusion extracellular to periplasm
   Hg2+ [extracellular space] <-> Hg2+ [periplasm]

631. L-histidine diffusion extracellular to periplasm
   L-histidine [extracellular space] <-> L-histidine [periplasm]

632. Transport of L-Histidine by Y+ Transporter, periplasmatic
   L-histidine [cytosol] <-> L-histidine [periplasm]

633. L-histidine transport via ABC system, periplasmatic, EC 3.6.3.21
   ATP [cytosol] + Water [cytosol] + L-histidine [periplasm] -> ADP [cytosol] + proton [cytosol] + L-histidine [cytosol] + hydrogenphosphate [cytosol]

634. L histidine transport in via proton symport, periplasmatic
   proton [periplasm] + L-histidine [periplasm] -> proton [cytosol] + L-histidine [cytosol]

635. Hesperetin 3,7-Diglucuronide diffusion extracellular to periplasm
   Hesperetin 3,7-Diglucuronide [extracellular space] <-> Hesperetin 3,7-Diglucuronide [periplasm]

636. Glucuronate transport in via proton symport Hesperetin 3 7-Diglucuronide, periplasmatic
   proton [periplasm] + Hesperetin 3,7-Diglucuronide [periplasm] -> proton [cytosol] + Hesperetin 3,7-Diglucuronide [cytosol]

637. Hesperetin 3-O-Glucuronide 7-Sulfate diffusion extracellular to periplasm
   Hesperetin 3-O-Glucuronide 7-Sulfate [extracellular space] <-> Hesperetin 3-O-Glucuronide 7-Sulfate [periplasm]

638. Glucuronate transport in via proton symport Hesperetin 3-O-Glucuronide 7-Sulfate, periplasmatic
   proton [periplasm] + Hesperetin 3-O-Glucuronide 7-Sulfate [periplasm] -> proton [cytosol] + Hesperetin 3-O-Glucuronide 7-Sulfate [cytosol]

639. Hesperetin 3-O-Glucuronide (Aglycone Of Hesperidin) diffusion extracellular to periplasm
   Hesperetin 3-O-Glucuronide (Aglycone Of Hesperidin) [extracellular space] <-> Hesperetin 3-O-Glucuronide (Aglycone Of Hesperidin) [periplasm]

640. Glucuronate transport in via proton symport Hesperetin 3-O-Glucuronide (Aglycone Of Hesperidin), periplasmatic
   proton [periplasm] + Hesperetin 3-O-Glucuronide (Aglycone Of Hesperidin) [periplasm] -> proton [cytosol] + Hesperetin 3-O-Glucuronide (Aglycone Of Hesperidin) [cytosol]

641. beta-glucuronidase reaction product export Hesperetin 3-O-Glucuronide (Aglycone Of Hesperidin), periplasmatic
   Hesperetin 3-O-Glucuronide (Aglycone Of Hesperidin) [cytosol] -> Hesperetin 3-O-Glucuronide (Aglycone Of Hesperidin) [periplasm]

642. beta-glucuronidase reaction product export Hesperetin 3-O-Sulfate, periplasmatic
   Hesperetin 3-O-Sulfate [cytosol] -> Hesperetin 3-O-Sulfate [periplasm]

643. Hesperetin 3-O-Sulfate diffusion extracellular to periplasm
   Hesperetin 3-O-Sulfate [extracellular space] <-> Hesperetin 3-O-Sulfate [periplasm]

644. Hesperetin 7-O-Glucuronide 3-Sulfate diffusion extracellular to periplasm
   Hesperetin 7-O-Glucuronide 3-Sulfate [extracellular space] <-> Hesperetin 7-O-Glucuronide 3-Sulfate [periplasm]

645. Glucuronate transport in via proton symport Hesperetin 7-O-Glucuronide 3-Sulfate, periplasmatic
   proton [periplasm] + Hesperetin 7-O-Glucuronide 3-Sulfate [periplasm] -> proton [cytosol] + Hesperetin 7-O-Glucuronide 3-Sulfate [cytosol]

646. Hesperetin 7-O-Glucuronide (Aglycone Of Hesperidin) diffusion extracellular to periplasm
   Hesperetin 7-O-Glucuronide (Aglycone Of Hesperidin) [extracellular space] <-> Hesperetin 7-O-Glucuronide (Aglycone Of Hesperidin) [periplasm]

647. Glucuronate transport in via proton symport Hesperetin 7-O-Glucuronide (Aglycone Of Hesperidin), periplasmatic
   proton [periplasm] + Hesperetin 7-O-Glucuronide (Aglycone Of Hesperidin) [periplasm] -> proton [cytosol] + Hesperetin 7-O-Glucuronide (Aglycone Of Hesperidin) [cytosol]

648. beta-glucuronidase reaction product export Hesperetin 7-O-Glucuronide (Aglycone Of Hesperidin), periplasmatic
   Hesperetin 7-O-Glucuronide (Aglycone Of Hesperidin) [cytosol] -> Hesperetin 7-O-Glucuronide (Aglycone Of Hesperidin) [periplasm]

649. beta-glucuronidase reaction product export Hesperetin 7-O-Sulfate, periplasmatic
   Hesperetin 7-O-Sulfate [cytosol] -> Hesperetin 7-O-Sulfate [periplasm]

650. Hesperetin 7-O-Sulfate diffusion extracellular to periplasm
   Hesperetin 7-O-Sulfate [extracellular space] <-> Hesperetin 7-O-Sulfate [periplasm]

651. beta-glucuronidase reaction product export Hesperetin, periplasmatic
   Hesperetin [cytosol] -> Hesperetin [periplasm]

652. Hesperetin diffusion extracellular to periplasm
   Hesperetin [extracellular space] <-> Hesperetin [periplasm]

653. Hypoxanthine diffusion extracellular to periplasm
   Hypoxanthine [extracellular space] <-> Hypoxanthine [periplasm]

654. Hypoxanthine transport irreversible, periplasmatic
   Hypoxanthine [periplasm] -> Hypoxanthine [cytosol]

655. proton diffusion extracellular to periplasm
   proton [extracellular space] <-> proton [periplasm]

656. ibuprofen acyl glucuronide diffusion extracellular to periplasm
   ibuprofen acyl glucuronide [extracellular space] <-> ibuprofen acyl glucuronide [periplasm]

657. Glucuronate transport in via proton symport ibuprofen acyl glucuronide, periplasmatic
   proton [periplasm] + ibuprofen acyl glucuronide [periplasm] -> proton [cytosol] + ibuprofen acyl glucuronide [cytosol]

658. beta-glucuronidase reaction product export ibuprofen-S, periplasmatic
   ibuprofen-S [cytosol] -> ibuprofen-S [periplasm]

659. ibuprofen-S diffusion extracellular to periplasm
   ibuprofen-S [extracellular space] <-> ibuprofen-S [periplasm]

660. L-Idonate diffusion extracellular to periplasm
   L-Idonate [extracellular space] <-> L-Idonate [periplasm]

661. L-idonate transport via proton symport, reversible, periplasmatic, EC 3.6.3
   proton [periplasm] + L-Idonate [periplasm] <-> proton [cytosol] + L-Idonate [cytosol]

662. L-isoleucine diffusion extracellular to periplasm
   L-isoleucine [extracellular space] <-> L-isoleucine [periplasm]

663. L-isoleucine transport via ABC system, periplasmatic
   ATP [cytosol] + Water [cytosol] + L-isoleucine [periplasm] -> ADP [cytosol] + proton [cytosol] + L-isoleucine [cytosol] + hydrogenphosphate [cytosol]

664. L-isoleucine reversible transport via proton symport, periplasmatic
   proton [periplasm] + L-isoleucine [periplasm] <-> proton [cytosol] + L-isoleucine [cytosol]

665. Indomethacin Glucuronide diffusion extracellular to periplasm
   Indomethacin Glucuronide [extracellular space] <-> Indomethacin Glucuronide [periplasm]

666. Glucuronate transport in via proton symport Indomethacin Glucuronide, periplasmatic
   proton [periplasm] + Indomethacin Glucuronide [periplasm] -> proton [cytosol] + Indomethacin Glucuronide [cytosol]

667. beta-glucuronidase reaction product export Indomethacin, periplasmatic
   Indomethacin [cytosol] -> Indomethacin [periplasm]

668. Indomethacin diffusion extracellular to periplasm
   Indomethacin [extracellular space] <-> Indomethacin [periplasm]

669. indole-3-acetate diffusion extracellular to periplasm
   indole-3-acetate [extracellular space] <-> indole-3-acetate [periplasm]

670. Indole-3-acetate transport in via proton symport reversible, periplasmatic
   proton [periplasm] + indole-3-acetate [periplasm] <-> proton [cytosol] + indole-3-acetate [cytosol]

671. Indole diffusion extracellular to periplasm
   Indole [extracellular space] <-> Indole [periplasm]

672. Indole transport via proton symport, reversible, periplasmatic
   proton [periplasm] + Indole [periplasm] <-> proton [cytosol] + Indole [cytosol]

673. Inosine diffusion extracellular to periplasm
   Inosine [extracellular space] <-> Inosine [periplasm]

674. Inosine Transport in via Proton Symport, Reversible, periplasmatic
   proton [periplasm] + Inosine [periplasm] <-> proton [cytosol] + Inosine [cytosol]

675. Indanyl Glucuronide M1 diffusion extracellular to periplasm
   Indanyl Glucuronide M1 [extracellular space] <-> Indanyl Glucuronide M1 [periplasm]

676. Glucuronate transport in via proton symport Indanyl Glucuronide M1, periplasmatic
   proton [periplasm] + Indanyl Glucuronide M1 [periplasm] -> proton [cytosol] + Indanyl Glucuronide M1 [cytosol]

677. beta-glucuronidase reaction product export Indinavir, periplasmatic
   Indinavir [cytosol] -> Indinavir [periplasm]

678. Indinavir diffusion extracellular to periplasm
   Indinavir [extracellular space] <-> Indinavir [periplasm]

679. Isethionic acid diffusion extracellular to periplasm
   Isethionic acid [extracellular space] <-> Isethionic acid [periplasm]

680. isethionate transport via ABC system, periplasmatic
   ATP [cytosol] + Water [cytosol] + Isethionic acid [periplasm] -> ADP [cytosol] + proton [cytosol] + Isethionic acid [cytosol] + hydrogenphosphate [cytosol]

681. Isoniazid diffusion extracellular to periplasm
   Isoniazid [extracellular space] <-> Isoniazid [periplasm]

682. Isoniazid permease, periplasmatic
   Isoniazid [periplasm] <-> Isoniazid [cytosol]

683. Isosorbide 5-Mononitrate 2-Beta-D-Glucuronide diffusion extracellular to periplasm
   Isosorbide 5-Mononitrate 2-Beta-D-Glucuronide [extracellular space] <-> Isosorbide 5-Mononitrate 2-Beta-D-Glucuronide [periplasm]